Path2Models BMID000000140421: Pentose and glucuronate interconversions
Organism: Acidithiobacillus ferrooxidans (strain ATCC 53993)
4 reactions and 7 genes.
The model assigns no subsystems; reactions are grouped by the KEGG pathway of their KEGG reaction, so a group may be only a fragment of its pathway. Arrows are two-way because the pipeline did not curate directions.

1. D-Ribulose-5-phosphate 3-epimerase, EC 5.1.3.1
   D-xylulose 5-phosphate(2-) <-> D-ribulose 5-phosphate(2-)  (intracellular)
   Genes: Lferr_2848 or MetaCyc_GHE0_2903_MONOMER

2. UTP:alpha-D-glucose-1-phosphate uridylyltransferase, EC 2.7.7.9
   H(+) + diphosphate(3-) + UDP-D-glucose(2-) <-> H(+) + UTP (3-) + alpha-D-glucose 1-phosphate(2-)  (intracellular)
   Genes: Lferr_0606 or MetaCyc_GHE0_619_MONOMER

3. UDP-glucose:NAD+ 6-oxidoreductase, EC 1.1.1.22
   H2O + UDP-D-glucose(2-) + 2 NAD(+) <-> 3 H(+) + 2 NADH(2-) + UDP-alpha-D-glucuronate(3-)  (intracellular)
   Genes: Lferr_0769 or MetaCyc_GHE0_784_MONOMER

4. 2,5-dioxopentanoate:NADP+ 5-oxidoreductase, EC 1.2.1.-, 1.2.1.26, 1.2.1.3
   H2O + NADP(+) + 2,5-dioxopentanoate <-> 2 H(+) + 2-oxoglutarate + NADPH  (intracellular)
   Genes: Lferr_1790

Genes: Lferr_2848, MetaCyc_GHE0_2903_MONOMER, Lferr_0606, MetaCyc_GHE0_619_MONOMER, Lferr_0769, MetaCyc_GHE0_784_MONOMER, Lferr_1790